A KEGG organism pathway
Organism: Orientia tsutsugamushi Ikeda (Prokaryotes > Bacteria > Alphaproteobacteria > Orientia)
The steps and any description are KEGG's general ones. This genome's genes are matched to them by orthology.

Reactions
5'-Methylthioadenosine => S-Methyl-5-thio-D-ribose 1-phosphate. 5'-Methylthioadenosine + Orthophosphate <=> Adenine + S-Methyl-5-thio-D-ribose 1-phosphate (R01402, EC 2.4.2.28). Catalysed by purine-nucleoside/S-methyl-5'-thioadenosine phosphorylase / adenosine deaminase: OTT_1255.
L-Aspartate => 4-Phospho-L-aspartate. ATP + L-Aspartate <=> ADP + 4-Phospho-L-aspartate (R00480, EC 2.7.2.4). Catalysed by aspartate kinase: lysC (OTT_0679).
4-Phospho-L-aspartate => L-Aspartate 4-semialdehyde. L-Aspartate 4-semialdehyde + Orthophosphate + NADP+ <=> 4-Phospho-L-aspartate + NADPH + H+ (R02291, EC 1.2.1.11). Catalysed by aspartate-semialdehyde dehydrogenase: asd (OTT_1194).
2-Oxobutanoate <=> (S)-2-Aminobutanoate. (S)-2-Aminobutanoate + 2-Oxoglutarate <=> 2-Oxobutanoate + L-Glutamate (R10991, EC 2.6.1.42). Catalysed by branched-chain amino acid aminotransferase: ilvE (OTT_0082).
3-Sulfino-L-alanine => 3-Sulfinylpyruvate. 3-Sulfino-L-alanine + 2-Oxoglutarate <=> 3-Sulfinylpyruvate + L-Glutamate (R02619, EC 2.6.1.1). Catalysed by aspartate aminotransferase: aatA (OTT_1170).
L-Cysteine <=> Mercaptopyruvate. L-Cysteine + 2-Oxoglutarate <=> Mercaptopyruvate + Glutamate (R00896, EC 2.6.1.1). Catalysed by aspartate aminotransferase: aatA.
L-Cysteate <=> 3-Sulfopyruvate. L-Cysteate + 2-Oxoglutarate <=> 3-Sulfopyruvate + L-Glutamate (R02433, EC 2.6.1.1). Catalysed by aspartate aminotransferase: aatA.
(2R)-3-Sulfolactate <=> 3-Sulfopyruvate. (2R)-3-Sulfolactate + NAD+ <=> 3-Sulfopyruvate + NADH + H+ (R07136, EC 1.1.1.37). Catalysed by malate dehydrogenase: mdh (OTT_1326).

The pathway described above: Cysteine and methionine metabolism - Orientia tsutsugamushi Ikeda
KEGG pathway ott00270
Class: Metabolism > Amino acid metabolism

Cysteine and methionine are sulfur-containing amino acids. Cysteine is synthesized from serine through different pathways in different organism groups. In bacteria and plants, cysteine is converted from serine (via acetylserine) by transfer of hydrogen sulfide. In animals, methionine-derived homocysteine is used as sulfur source and its condensation product with serine (cystathionine) is converted to cysteine. Cysteine is metabolized to pyruvate in multiple routes. Methionine is an essential amino acid, which animals cannot synthesize. In bacteria and plants, methionine is synthesized from aspartate. S-Adenosylmethionine (SAM), synthesized from methionine and ATP, is a methyl group donor in many important transfer reactions including DNA methylation for regulation of gene expression. SAM may also be used to regenerate methionine in the methionine salvage pathway.
